# Protein export - Acinetobacter sp. WCHAc010052
KEGG pathway acwc03060
Organism: Acinetobacter sp. WCHAc010052 (Prokaryotes > Bacteria > other Gammaproteobacteria > Acinetobacter)
Projected from a reference pathway through KEGG orthologs, so not all of it need apply to this organism.
Only part of this genome's gene assignments is listed here.
Class: Genetic Information Processing > Folding, sorting and degradation

[Genes]
- ffs (CDG61_09775): signal recognition particle 4.5S RNA [K01983]
- secB (CDG61_03215): preprotein translocase subunit SecB [K03071]
- secE (CDG61_16030): preprotein translocase subunit SecE [K03073]
- secG (CDG61_15730): preprotein translocase subunit SecG [K03075]
- secY (CDG61_02625): preprotein translocase subunit SecY [K03076]
- lepB (CDG61_06555): signal peptidase I [K03100; EC 3.4.21.89]
- ftsY (CDG61_09510): fused signal recognition particle receptor [K03110]
- tatC (CDG61_02840): sec-independent protein translocase protein TatC [K03118]
- yajC (CDG61_14535): preprotein translocase subunit YajC [K03210]
- yidC (CDG61_17395): YidC/Oxa1 family membrane protein insertase [K03217]
